Cardiolipin Biosynthesis CL(18:4(6Z,9Z,12Z,15Z)/22:6(4Z,7Z,10Z,13Z,16Z,19Z)/22:5(7Z,10Z,13Z,16Z,19Z)/14:0) (SMP0256018)

Organism: Homo sapiens
Category: Metabolite Pathway / Metabolic

Description:
Cardiolipin (CL) is an important component of the inner mitochondrial membrane where it constitutes about 20% of the total lipid composition. It is essential for the optimal function of numerous enzymes that are involved in mitochondrial energy metabolism (Wikipedia). Cardiolipin biosynthesis occurs mainly in the mitochondria, but there also exists an alternative synthesis route for CDP-diacylglycerol that takes place in the endoplasmic reticulum. This second route may supplement this pathway. All membrane-localized enzymes are coloured dark green in the image. First, dihydroxyacetone phosphate (or glycerone phosphate) from glycolysis is used by the cytosolic enzyme glycerol-3-phosphate dehydrogenase [NAD(+)] to synthesize sn-glycerol 3-phosphate. Second, the mitochondrial outer membrane enzyme glycerol-3-phosphate acyltransferase esterifies an acyl-group to the sn-1 position of sn-glycerol 3-phosphate to form 1-acyl-sn-glycerol 3-phosphate (lysophosphatidic acid or LPA). Third, the enzyme 1-acyl-sn-glycerol-3-phosphate acyltransferase converts LPA into phosphatidic acid (PA or 1,2-diacyl-sn-glycerol 3-phosphate) by esterifying an acyl-group to the sn-2 position of the glycerol backbone. PA is then transferred to the inner mitochondrial membrane to continue cardiolipin synthesis. Fourth, magnesium-dependent phosphatidate cytidylyltransferase catalyzes the conversion of PA into CDP-diacylglycerol. Fifth, CDP-diacylglycerol--glycerol-3-phosphate 3-phosphatidyltransferase synthesizes phosphatidylglycerophosphate (PGP). Sixth, phosphatidylglycerophosphatase and protein-tyrosine phosphatase dephosphorylates PGP to form phosphatidylglycerol (PG). Last, cardiolipin synthase catalyzes the synthesis of cardiolipin by transferring a phosphatidyl group from a second CDP-diacylglycerol to PG. It requires a divalent metal cation cofactor.

Reactions among these elements:
1. Dihydroxyacetone phosphate + NADH => Glycerol 3-phosphate + NAD; enzyme: Glycerol-3-phosphate dehydrogenase [NAD(+)], cytoplasmic (GPD1)
2. Stearidonoyl-CoA + Glycerol 3-phosphate => Coenzyme A + LysoPA(18:4(6Z,9Z,12Z,15Z)/0:0); enzyme: Glycerol-3-phosphate acyltransferase (GPAM)
3. LysoPA(18:4(6Z,9Z,12Z,15Z)/0:0) + Docosahexaenoyl-CoA => Coenzyme A + PA(18:4(6Z,9Z,12Z,15Z)/22:6(4Z,7Z,10Z,13Z,16Z,19Z)); enzyme: 1-Acyl-sn-glycerol-3-phosphate acyltransferase epsilon

Proteins:
Glycerol-3-phosphate dehydrogenase [NAD(+)], cytoplasmic (GPD1, P21695); 1-Acyl-sn-glycerol-3-phosphate acyltransferase epsilon (AGPAT5, Q9NUQ2); Phosphatidate cytidylyltransferase 2 (CDS2, O95674); CDP-diacylglycerol--glycerol-3-phosphate 3-phosphatidyltransferase, mitochondrial (PGS1, Q32NB8); Phosphatidylglycerophosphatase and protein-tyrosine phosphatase 1 (PTPMT1, Q8WUK0); Cardiolipin synthase (CRLS1, Q9UJA2); Glycerol-3-phosphate acyltransferase

Genes in the diagram:
GPAM

Metabolites:
Coenzyme A; Cytidine monophosphate; Cytidine triphosphate; Dihydroxyacetone phosphate; Docosahexaenoyl-CoA; Glycerol 3-phosphate; Hydrogen Ion; LysoPA(18:4(6Z,9Z,12Z,15Z)/0:0); NAD; NADH; PA(18:4(6Z,9Z,12Z,15Z)/22:6(4Z,7Z,10Z,13Z,16Z,19Z)); PG(16:0/16:0); Phosphate; Pyrophosphate; Stearidonoyl-CoA; Water

References:
PMID 16678169, PMID 21173190, PMID 22409430, PMID 18238778, PMID 24549054, PMID 7772607, PMID 14702039, PMID 17974005